One subsystem of AGORA2 Salmonella enterica subsp enterica serovar Agona str 55 U 08, a genome-scale metabolic model of Salmonella enterica subsp enterica serovar Agona str 55 U 08, version 2.01: 16 reactions and 26 genes.

reaction | equation | compartment | EC | gene rule | PMID
5-Hydroxy-L-Tryptophan Decarboxy-Lyase | 5-hydroxy-L-tryptophan + H+ => CO2 + Serotonin | cytosol | 4.1.1.28 | WP_001005548.1 or SA55_RS24060 | -
5-Hydroxykynurenamine Decarboxy-Lyase | 5-hydroxykynurenine + H+ => 5-Hydroxykynurenamine + CO2 | cytosol | 4.1.1.28 | WP_001005548.1 or SA55_RS24060 | -
Acetyl Coenzyme A C-Acetyltransferase | 2 Acetyl-CoA <=> Acetoacetyl-CoA + CoA | cytosol | 2.3.1.9 | (SA55_RS07435 or WP_000438781.1 or SA55_RS24610 or WP_001248128.1) or (WP_000665980.1 or SA55_RS24610 or SA55_RS07435 or SA55_RS10740) | -
anthranilate synthase | chorismate + L-glutamine => anthranilate + L-glutamate + H+ + Pyruvate | cytosol | 4.1.3.27 | 1265663.3.2249_1.peg or 1265663.3.2250_2_5.peg | -
anthranilate phosphoribosyltransferase | anthranilate + 5-Phospho-alpha-D-ribose 1-diphosphate => Diphosphate + N-(5-Phospho-D-ribosyl)anthranilate | cytosol | 2.4.2.18 | 1265663.3.2250_2_5.peg | -
phosphoribosylanthranilate isomerase | N-(5-Phospho-D-ribosyl)anthranilate <=> 1-(2-Carboxyphenylamino)-1-deoxy-D-ribulose 5-phosphate | cytosol | 5.3.1.24 | 1265663.3.2251_9_6.peg | -
indole-3-glycerol-phosphate synthase | 1-(2-Carboxyphenylamino)-1-deoxy-D-ribulose 5-phosphate + H+ => C-(3-Indolyl)-glycerol 3-phosphate + CO2 + H2O | cytosol | 4.1.1.48 | 1265663.3.2251_9_6.peg | -
tryptophan synthase (indoleglycerol phosphate) | C-(3-Indolyl)-glycerol 3-phosphate + L-serine => Glyceraldehyde 3-phosphate + H2O + L-tryptophan | cytosol | 4.2.1.20 | 1265663.3.2252_11.peg or 1265663.3.2253_10.peg | -
(1S,2R)-1-C-(indol-3-yl)glycerol 3-phosphate | C-(3-Indolyl)-glycerol 3-phosphate <=> Glyceraldehyde 3-phosphate + Indole | cytosol | 4.2.1.20 | (SA55_RS16935 and SA55_RS16940) or SA55_RS08350 | -
tryptophan synthase (indole) | Indole + L-serine => H2O + L-tryptophan | cytosol | 4.2.1.122, 4.2.1.20 | (SA55_RS16940 and SA55_RS16935) or SA55_RS08350 | -
L-Tryptophan Decarboxy-Lyase | H+ + L-tryptophan => CO2 + Tryptamine | cytosol | 4.1.1.28 | WP_001005548.1 or SA55_RS24060 | -
anthranilate synthase 2 | chorismate + Ammonium => anthranilate + H2O + H+ + Pyruvate | cytosol | 4.1.3.27 | (SA55_RS16920 and SA55_RS16925) or SA55_RS08330 | -
5-(2-Formylethyl)-4,6-dihydroxypicolinate: NADP+ Oxidoreductase | 5-(beta-Formylethyl)-4,6-dihydroxypicolinate + H2O + NADP+ <=> 5-(beta-Carboxyethyl)-4,6-dihydroxypicolinate + 2 H+ + NADPH | cytosol | - | WP_001289141.1 or SA55_RS14680 or WP_000799940.1 | -
5-(2-Formylethyl)-4,6-dihydroxypicolinate: NAD+ Oxidoreductase | 5-(beta-Formylethyl)-4,6-dihydroxypicolinate + H2O + NAD+ <=> 5-(beta-Carboxyethyl)-4,6-dihydroxypicolinate + 2 H+ + NADH | cytosol | - | WP_001289141.1 or WP_000799940.1 or SA55_RS14680 | -
Catalase | 2 3-hydroxyanthranilate + 4 O2 => Cinnavalininate + 2 Hydrogen peroxide + 4 H+ + 2 superoxide | cytosol | 1.11.1.6 | SA55_RS24090 or WP_000019105.1 or SA55_RS21225 | -
Picolinic Acid Decarboxylase | cis,cis-2-amino-3-(3-oxoprop-1-enyl)but-2-enedioate + H+ => 2-aminomuconate 6-semialdehyde(1-) + CO2 | cytosol | 4.1.1.45 | WP_001265689.1 | -

Subsystem: Tryptophan metabolism